Pathway: Fluorobenzoate degradation - Methylobacterium sp. DM1
KEGG pathway metd00364
Organism: Methylobacterium sp. DM1 (Prokaryotes > Bacteria > Alphaproteobacteria > Methylobacterium)
Projected from a reference pathway through KEGG orthologs, so not all of it need apply to this organism.
Only part of this genome's gene assignments is listed here.
Class: Metabolism > Xenobiotics biodegradation and metabolism

Reactions
* 5-Fluoromuconolactone => 2-Maleylacetate. 5-Fluoromuconolactone + H2O <=> 2-Maleylacetate + Hydrofluoric acid (R08120, EC 3.1.1.45). Catalysed by carboxymethylenebutenolidase: C0214_10390.
* 4-Fluoromuconolactone => 2-Maleylacetate. 4-Fluoromuconolactone + H2O <=> 2-Maleylacetate + Hydrofluoric acid (R08121, EC 3.1.1.45). Catalysed by carboxymethylenebutenolidase: C0214_10390.
